Biotin metabolism in Mycobacterium kansasii ATCC 12478
Subsystem of KBase model GCF_000157895.3, a genome-scale metabolic model of Mycobacterium kansasii ATCC 12478. It holds 3 reactions and 3 genes.
The model file names no subsystems; reactions are grouped by the subsystem or pathway that their identifiers have in BiGG, VMH, KEGG or MetaCyc, so a group may be only a fragment of its pathway.

reaction | equation | compartment | EC | gene rule | PMID
6-Carboxyhexanoyl-CoA:L-alanine C-carboxyhexanoyltransferase (decarboxylating) | L-Alanine + H+ + Pimeloyl-CoA → CoA + CO2 + 8-Amino-7-oxononanoate | cytosol | 2.3.1.47 | MKAN_RS26505 | -
S-Adenosyl-L-methionine:8-amino-7-oxononanoate aminotransferase | S-Adenosyl-L-methionine + 8-Amino-7-oxononanoate ⇌ 7-8-Diaminononanoate + S-Adenosyl-4-methylthio-2-oxobutanoate | cytosol | 2.6.1.62 | MKAN_RS26500 | -
7,8-Diaminononanoate:carbon-dioxide cyclo-ligase | ATP + CO2 + 7-8-Diaminononanoate → ADP + Phosphate + 3 H+ + Dethiobiotin | cytosol | 6.3.3.3 | bioD | -

Genes: MKAN_RS26500, bioD, MKAN_RS26505